iNS937 (AdrianoSilva19/Lipid_GEM): Glycolysis / Gluconeogenesis
Organism: an organism or community that the file does not name
36 reactions and 30 genes.

reaction | equation | compartment | EC | gene rule | PMID
ALCDH(pqq)x: alcohol dehydrogenase | Ethanol + PQQ (Pyrroloquinoline-quinone) oxidized form → Acetaldehyde + H+ + PQQ (pyrroloquinoline-quinone) reduced form | peroxisome | - | NSV4U000563.m.14988 | -
PQQm: Pyrroloquinoline-quinone maintenance | H+ + PQQ (Pyrroloquinoline-quinone) oxidized form ⇌ PQQ (pyrroloquinoline-quinone) reduced form | peroxisome | - | - | -
FBAm: fructose-bisphosphate aldolase, mitochondria | beta-D-Fructose 1,6-bisphosphate ⇌ Dihydroxyacetone phosphate + D-glyceraldehyde 3-phosphate | mitochondrion | 4.1.2.13 | evm.model.NODE_9244_length_11685_cov_35.430122.3 or NSV4U003311.m.19789 | -
GAPDHm: glyceraldehyde 3-phosphate dehydrogenase (NAD), mitochondria | D-glyceraldehyde 3-phosphate + Nicotinamide adenine dinucleotide + Phosphate ⇌ 3-Phospho-D-glyceroyl phosphate + H+ + Nicotinamide adenine dinucleotide - reduced | mitochondrion | 1.2.1.12, 1.2.1.59 | evm.model.NODE_11673_length_70417_cov_31.278229.6 or NSV4U001361.m.16533 | -
PGKm: phosphoglycerate kinase, mitochondrial | 3-Phospho-D-glyceroyl phosphate + ADP ⇌ 3-Phospho-D-glycerate + ATP | mitochondrion | 2.7.2.3 | - | -
PGMm: phosphoglycerate mutase, mitochondria | 3-Phospho-D-glycerate ⇌ D-Glycerate 2-phosphate | mitochondrion | 5.4.2.1, 5.4.2.11, 5.4.2.12 | NSV4U013699.m.32235 or NSV4U007703.m.25969 or NSV4U011773.m.30591 | -
ENOm: enolase, mitochondria | D-Glycerate 2-phosphate ⇌ H2O + Phosphoenolpyruvate | mitochondrion | 4.2.1.11 | evm.model.NODE_4090_length_47962_cov_26.527418.8 or evm.model.NODE_16872_length_109993_cov_22.762920.13 | -
PYKm: pyruvate kinase, mitochondrial | ADP + H+ + Phosphoenolpyruvate → ATP + Pyruvate | mitochondrion | 2.7.1.40 | evm.model.NODE_1518_length_14276_cov_25.418045.3 | -
GLUKA: Glucokinase/hexokinase (glc-A) | ATP + alpha-D-glucose → ADP + alpha-D-glucose 6 phosphate + H+ | cytoplasm | 2.7.1.1, 2.7.1.2 | evm.model.NODE_21776_length_102605_cov_24.467833.12 | -
G6PI: Glucose-6-phosphate isomerase | alpha-D-glucose 6 phosphate ⇌ beta-D-glucose 6-phosphate | cytoplasm | 5.1.3.15, 5.3.1.9 | evm.model.NODE_612_length_19930_cov_53.298798.1 or NSV4U000743.m.15367 or NSV4U000135.m.14067 | -
PGIB: glucose-6-phosphate isomerase (g6p-B) | beta-D-glucose 6-phosphate ⇌ beta-D-Fructose 6-phosphate | cytoplasm | - | evm.model.NODE_612_length_19930_cov_53.298798.1 or NSV4U000743.m.15367 or NSV4U000135.m.14067 | -
PGIA: glucose-6-phosphate isomerase (g6p-A) | alpha-D-glucose 6 phosphate ⇌ beta-D-Fructose 6-phosphate | cytoplasm | 5.3.1.9 | evm.model.NODE_612_length_19930_cov_53.298798.1 or NSV4U000743.m.15367 or NSV4U000135.m.14067 | -
PGCM: phosphoglucomutase | D-Glucose 1-phosphate ⇌ alpha-D-glucose 6 phosphate | cytoplasm | 5.4.2.2, 5.4.2.5 | NSV4U001976.m.17620 or evm.model.NODE_9573_length_63558_cov_31.496885.2 | -
GLUKAh: Glucokinase/hexokinase, chloroplast (glc-A) | ATP + alpha-D-glucose → ADP + alpha-D-glucose 6 phosphate + H+ | H | 2.7.1.1, 2.7.1.2 | evm.model.NODE_21776_length_102605_cov_24.467833.12 | -
G6PIh: glucose-6-phosphate isomerase, chloroplast | alpha-D-glucose 6 phosphate ⇌ beta-D-glucose 6-phosphate | H | 5.1.3.15, 5.3.1.9 | evm.model.NODE_612_length_19930_cov_53.298798.1 or NSV4U000743.m.15367 or NSV4U000135.m.14067 | -
PGIBh: glucose-6-phosphate isomerase, chloroplast (g6p-B) | beta-D-glucose 6-phosphate ⇌ beta-D-Fructose 6-phosphate | H | 5.3.1.9 | evm.model.NODE_612_length_19930_cov_53.298798.1 or NSV4U000743.m.15367 or NSV4U000135.m.14067 | -
PFKh: phosphofructokinase | ATP + beta-D-Fructose 6-phosphate → ADP + beta-D-Fructose 1,6-bisphosphate + H+ | H | 2.7.1.11 | evm.model.NODE_5867_length_20290_cov_36.061852.5 | - Closed in the default model.
FBAh: fructose-bisphosphate aldolase | beta-D-Fructose 1,6-bisphosphate → Dihydroxyacetone phosphate + D-glyceraldehyde 3-phosphate | H | 4.1.2.13 | NSV4U004492.m.21528 or NSV4U003311.m.19789 | - Closed in the default model.
TPIh: triosephosphate isomerase | Dihydroxyacetone phosphate ⇌ D-glyceraldehyde 3-phosphate | H | 5.3.1.1 | evm.model.NODE_14507_length_122425_cov_25.969965.35 | -
GAPDHh: glyceraldehyde 3-phosphate dehydrogenase (NAD) | D-glyceraldehyde 3-phosphate + Nicotinamide adenine dinucleotide + Phosphate ⇌ 3-Phospho-D-glyceroyl phosphate + H+ + Nicotinamide adenine dinucleotide - reduced | H | 1.2.1.12, 1.2.1.59 | evm.model.NODE_11673_length_70417_cov_31.278229.5 | -
PGKh: phosphoglycerate kinase, chloroplast | 3-Phospho-D-glyceroyl phosphate + ADP ⇌ 3-Phospho-D-glycerate + ATP | H | 2.7.2.3 | evm.model.NODE_4591_length_67890_cov_35.572189.13 or NSV4U003916.m.20735 or evm.model.NODE_12007_length_9317_cov_45.658474.2 | -
PGIAh: glucose-6-phosphate isomerase, chloroplast (g6p-A) | alpha-D-glucose 6 phosphate ⇌ beta-D-Fructose 6-phosphate | H | 5.3.1.9 | evm.model.NODE_612_length_19930_cov_53.298798.1 or NSV4U000743.m.15367 or NSV4U000135.m.14067 | -
PGMTh: phosphoglucomutase, chloroplast | D-Glucose 1-phosphate ⇌ alpha-D-glucose 6 phosphate | H | 5.4.2.2, 5.4.2.5 | NSV4U001976.m.17620 or evm.model.NODE_9573_length_63558_cov_31.496885.2 | -
GLUKB: Glucokinase/hexokinase (glc-B) | ATP + beta-D-glucose → ADP + beta-D-glucose 6-phosphate + H+ | cytoplasm | - | evm.model.NODE_21776_length_102605_cov_24.467833.12 | -
GLUKBh: Glucokinase/hexokinase, chloroplast (glc-B) | ATP + beta-D-glucose → ADP + beta-D-glucose 6-phosphate + H+ | H | - | evm.model.NODE_21776_length_102605_cov_24.467833.12 | -
PGM: phosphoglycerate mutase | 3-Phospho-D-glycerate ⇌ D-Glycerate 2-phosphate | cytoplasm | 5.4.2.1, 5.4.2.11, 5.4.2.12 | NSV4U013699.m.32235 or NSV4U007703.m.25969 or NSV4U011773.m.30591 | -
ENO: enolase | D-Glycerate 2-phosphate ⇌ H2O + Phosphoenolpyruvate | cytoplasm | 4.2.1.11 | evm.model.NODE_4090_length_47962_cov_26.527418.8 or evm.model.NODE_16872_length_109993_cov_22.762920.13 | -
PYK: pyruvate kinase | ADP + H+ + Phosphoenolpyruvate → ATP + Pyruvate | cytoplasm | 2.7.1.40 | evm.model.NODE_1518_length_14276_cov_25.418045.3 | -
PDHe2hr: pyruvate dehydrogenase (dihydrolipoamide acetyltransferase), chloroplast | S-Acetyldihydrolipoamide + Coenzyme A ⇌ Acetyl-CoA + Dihydrolipoamide | H | 2.3.1.12, 2.3.1.168 | evm.model.NODE_7767_length_6036_cov_51.332172.1 | -
PDHe3hr: dihydrolipoamide dehydrogenase (E3), chloroplast | Dihydrolipoamide + Nicotinamide adenine dinucleotide ⇌ H+ + Lipoamide + Nicotinamide adenine dinucleotide - reduced | H | 1.8.1, 1.8.1.4 | evm.model.NODE_5111_length_67305_cov_25.220356.2 | -
PDHe2r: pyruvate dehydrogenase (dihydrolipoamide acetyltransferase) | S-Acetyldihydrolipoamide + Coenzyme A ⇌ Acetyl-CoA + Dihydrolipoamide | mitochondrion | 2.3.1.12, 2.3.1.168 | evm.model.NODE_2041_length_15149_cov_35.038090.3 | -
PDHe3mr: dihydrolipoamide dehydrogenase (E3), mitochondrial | Dihydrolipoamide + Nicotinamide adenine dinucleotide ⇌ H+ + Lipoamide + Nicotinamide adenine dinucleotide - reduced | mitochondrion | - | evm.model.NODE_16842_length_36323_cov_29.804449.13 | -
PGK: phosphoglycerate kinase | 3-Phospho-D-glycerate + ATP ⇌ 3-Phospho-D-glyceroyl phosphate + ADP | cytoplasm | 2.7.2.3 | NSV4U003916.m.20735 | -
GAPDHi: glyceraldehyde-3-phosphate dehydrogenase (phosphorylating) | 3-Phospho-D-glyceroyl phosphate + H+ + Nicotinamide adenine dinucleotide - reduced → D-glyceraldehyde 3-phosphate + Nicotinamide adenine dinucleotide + Phosphate | cytoplasm | - | NSV4U011980.m.30791 | -
PDHam1hi: pyruvate dehydrogenase (acetyl-transferring) | H+ + Pyruvate + Thiamine diphosphate → 2-(alpha-Hydroxyethyl)thiamine diphosphate + CO2 | H | 1.2.4.1, 2.2.1.6, 4.1.1.1 | evm.model.NODE_3714_length_41776_cov_46.734798.8 | -
PDCh: Pyruvate decarboxylase, chloroplast | 2-(alpha-Hydroxyethyl)thiamine diphosphate → Acetaldehyde + Thiamine diphosphate | H | 4.1.1.1 | - | -

Genes: NSV4U000563.m.14988, evm.model.NODE_4090_length_47962_cov_26.527418.8, evm.model.NODE_16872_length_109993_cov_22.762920.13, NSV4U004492.m.21528, NSV4U003311.m.19789, evm.model.NODE_9244_length_11685_cov_35.430122.3, evm.model.NODE_612_length_19930_cov_53.298798.1, NSV4U000743.m.15367, NSV4U000135.m.14067, evm.model.NODE_11673_length_70417_cov_31.278229.5, NSV4U011980.m.30791, evm.model.NODE_11673_length_70417_cov_31.278229.6, NSV4U001361.m.16533, evm.model.NODE_21776_length_102605_cov_24.467833.12, evm.model.NODE_5867_length_20290_cov_36.061852.5, NSV4U001976.m.17620, evm.model.NODE_9573_length_63558_cov_31.496885.2, NSV4U013699.m.32235, NSV4U007703.m.25969, NSV4U011773.m.30591, evm.model.NODE_3714_length_41776_cov_46.734798.8, evm.model.NODE_7767_length_6036_cov_51.332172.1, evm.model.NODE_2041_length_15149_cov_35.038090.3, evm.model.NODE_5111_length_67305_cov_25.220356.2, evm.model.NODE_4591_length_67890_cov_35.572189.13, NSV4U003916.m.20735, evm.model.NODE_12007_length_9317_cov_45.658474.2, evm.model.NODE_1518_length_14276_cov_25.418045.3, evm.model.NODE_14507_length_122425_cov_25.969965.35, evm.model.NODE_16842_length_36323_cov_29.804449.13